Gut microbiome atlas model msp_0050: Glycerolipid metabolism
Organism: Anaerobutyricum hallii (metagenomic species pangenome msp_0050)
16 reactions.
The model file names no subsystems; reactions are grouped by the subsystem or pathway that their identifiers have in BiGG, VMH, KEGG or MetaCyc, so a group may be only a fragment of its pathway.

1. Glycerol:NAD+ oxidoreductase, EC 1.1.1.6
   NADH + H+ + Glycerone → NAD + Glycerol  (cytosol)

2. ATP:glycerol 3-phosphotransferase, EC 2.7.1.30
   ATP + Glycerol → ADP + Glycerol-3-phosphate  (cytosol)

3. acyl-CoA:sn-glycerol-3-phosphate 1-O-acyltransferase, EC 2.3.1.15
   Glycerol-3-phosphate + Acyl-CoA → CoA + 1-Acyl-sn-glycerol 3-phosphate  (cytosol)

4. 1-acylglycerol-3-phosphate O-acyltransferase, EC 2.3.1.51
   1-Acyl-sn-glycerol 3-phosphate + Acyl-CoA → CoA + 1,2-diacyl-sn-glycerol 3-phosphate  (cytosol)

5. Glycerol hydro-lyase, EC 4.2.1.30
   Glycerol → H2O + 3-Hydroxypropanal  (cytosol)

6. propane-1,3-diol:NAD+ 1-oxidoreductase, EC 1.1.1.202
   NADH + H+ + 3-Hydroxypropanal → NAD + 1,3-Propanediol  (cytosol)

7. Glycerol:NAD+ oxidoreductase, EC 1.1.1.1, 1.1.1.2, 1.1.1.21, 1.1.1.72
   NADH + H+ + D-Glyceraldehyde → NAD + Glycerol  (cytosol)

8. Glycerol:NADP+ 2-oxidoreductase, EC 1.1.1.156
   NADPH + H+ + Glycerone → NADP + Glycerol  (cytosol)

9. Glycerol:NADP+ oxidoreductase, EC 1.1.1.1, 1.1.1.2, 1.1.1.21, 1.1.1.72
   NADPH + H+ + D-Glyceraldehyde → NADP + Glycerol  (cytosol)

10. Digalactosyl-diacylglycerol galactohydrolase, EC 3.2.1.22
   H2O + DGDG → Galactose + MGDG  (cytosol)

11. Glycerol-ester acylhydrolase, EC 3.1.1.23, 3.1.1.79
   H2O + Glyceride → Carboxylic acid + H+ + Glycerol  (cytosol)

12. ATP:1,2-diacylglycerol 3-phosphotransferase, EC 2.7.1.107
   ATP + 1,2-Diacyl-sn-glycerol → ADP + 1,2-diacyl-sn-glycerol 3-phosphate  (cytosol)

13. 1,2-Diacyl-sn-glycerol acylhydrolase, EC 3.1.1.3, 3.1.1.79
   H2O + 1,2-Diacyl-sn-glycerol → Carboxylic acid + H+ + Glyceride  (cytosol)

14. UDPglucose:1,2-diacylglycerol 3-D-glucosyltransferase, EC 2.4.1.157
   UDP-glucose + 1,2-Diacyl-sn-glycerol ⇌ UDP + Glcbeta1->3acyl2Gro  (cytosol)

15. Diglucosyl diacylglycerol synthase, EC 2.4.1.-
   UDP-glucose + Glcbeta1->3acyl2Gro ⇌ UDP + Diglucosyl-diacylglycerol  (cytosol)

16. Phosphatidylglycerol:membrane-derived-oligosaccharide-D-glucose, EC 2.7.8.20
   Phosphatidylglycerol + Diglucosyl-diacylglycerol ⇌ 1,2-Diacyl-sn-glycerol + Glycerophosphoglycoglycerolipid  (cytosol)